Burkholderia_sp._BT03_proteins_newids (pranjan77/syncom_tests): genome-scale metabolic model of Burkholderia sp. BT03
File Burkholderia_sp._BT03_proteins_newids.xml in the GitHub repository pranjan77/syncom_tests.
Description: This model was built with CarveMe version 1.5.1

The model has 1000 reactions, 759 metabolites and 483 genes. Metabolites by compartment: cytosol 485, extracellular space 205, periplasm 69.
The model file names no subsystems; reactions are grouped by the subsystem or pathway that their identifiers have in BiGG, VMH, KEGG or MetaCyc, so a group may be only a fragment of its pathway.

Subsystems (reactions, genes):
- Exchange and demand reactions: 204, 0
- Transport: 61, 24
- Transport, Outer Membrane Porin: 52, 9
- Transport, Inner Membrane: 51, 37
- Transport, extracellular: 43, 8
- Alternate Carbon Metabolism: 40, 38
- Nucleotide Salvage Pathway: 30, 23
- Membrane Lipid Metabolism: 24, 31
- Inorganic Ion Transport and Metabolism: 23, 10
- Reactions with no subsystem: 22, 4
- Cofactor and Prosthetic Group Biosynthesis: 22, 14
- Fatty Acid Metabolism: 19, 0
- Nucleotide Metabolism: 17, 0
- Glycolysis / Gluconeogenesis: 16, 16
- Cell Envelope Biosynthesis: 14, 22
- Transport, Outer Membrane: 13, 3
- Methionine Metabolism: 13, 6
- Pyruvate metabolism: 12, 16
- Amino Acid Metabolism: 11, 2
- Purine and Pyrimidine Biosynthesis: 11, 19
- Valine, leucine, and isoleucine metabolism: 10, 13
- PHAs Metabolism: 10, 2
- Carbohydrates and related molecules: 9, 3
- Aromatic Compound degradation: 9, 7
- Citric Acid Cycle: 8, 21
- Glycine and Serine Metabolism: 8, 14
- Amino acids and related molecules: 8, 3
- Lipid Metabolism: 8, 0
- Butanoate metabolism: 7, 12
- Lipids: 6, 6
- Phenylalanine, tyrosine and tryptophan biosynthesis: 6, 5
- Pentose phosphate pathway: 6, 10
- Arginine and proline metabolism: 6, 5
- Central Metabolism: 5, 7
- Carbohydrate Metabolism: 5, 1
- Fatty Acid Degradation: 5, 4
- Alanine and Aspartate Metabolism: 5, 16
- Threonine and Lysine Metabolism: 5, 9
- Oxidative Phosphorylation: 5, 26
- Glycerophospholipid metabolism: 5, 4
- Pyrimidine metabolism: 5, 0
- Tyrosine, Tryptophan, and Phenylalanine Metabolism: 5, 18
- Transport of unknown mechanism: 4, 0
- Glycine, serine and threonine metabolism: 4, 1
- Histidine metabolism: 4, 4
- Energy Metabolism: 4, 6
- Sterol Biosynthesis: 4, 0
- Cofactor and Prosthetic Group Metabolism: 4, 0
- Folate Metabolism: 4, 2
- Energy Production and Conversion: 3, 1
- Amino acid metabolism: Valine, Leucine and Isoleucine biosynthesis: 3, 4
- Purine metabolism: 3, 3
- Propanoate metabolism: 3, 4
- Secondary transporters: 3, 2
- Nitrogen metabolism: 3, 4
- Glutamate metabolism: 3, 2
- Stickland Reaction: 3, 2
- Redox Metabolism: 3, 0
- Alanine, aspartate and glutamate metabolism: 2, 1
- Nucleotides and nucleic acids: 2, 0
- Aromatic Acid Breakdown: 2, 2
- Glyoxylate Metabolism: 2, 0
- Vitamins and Cofactor Biosynthesis: 2, 0
- Glycerolipid metabolism: 2, 6
- 1 2 Propanediol Catabolism: 2, 2
- Alternate Carbon and Nitrogen source, Ectoine Metabolism: 2, 3
- Iron uptake and metabolism: 2, 0
- Oxidoreduction of electron transfer metabolites: 2, 2
- Cysteine Metabolism: 2, 1
- One carbon pool by folate: 2, 0
- Lysine metabolism: 2, 1
- Galactose metabolism: 2, 0
- Alternate Carbon, Ascorbate and Aldarate Metabolism: 2, 1
- Glyoxylate and dicarboxylate metabolism: 2, 7
- Terpenoid backbone biosynthesis: 2, 3
- Channel-type facilitator: 2, 7
- NAD Metabolism: 2, 0
- Valine, leucine and isoleucine degradation: 2, 4
- Phosphonate and phosphate metabolism: 2, 0
- PEP-dependent transporter: 2, 0
- Aminosugar metabolism: 2, 2
- Alternate Carbon: 1, 0
- Urea cycle and metabolism of amino groups: 1, 4
- Cofactor and Prosthetic Group Biosynthesis, Thiamine Metabolism: 1, 0
- PHB byosynthesis: 1, 1
- Pentose and glucuronate interconversions: 1, 0
- Diffusion: 1, 0
- Murein Biosynthesis: 1, 0
- Nucleotides: 1, 0
- Purine synthesis: 1, 1
- aminophosphonate metabolism: 1, 1
- beta-Alanine metabolism: 1, 1
- ARG transport: 1, 0
- Cellulose Metabolism: 1, 1
- Carbon metabolism: 1, 3
- Membrane bioenergetics: 1, 1
- Fructose and mannose metabolism: 1, 1
- Folate biosynthesis: 1, 0
- Pyrimidine Biosynthesis: 1, 0
- Pyrimidine metabolism (De novo): 1, 1
- Alternate Carbon and Nitrogen source, D Amino acids Metabolism: 1, 0
- Pyrimidine catabolism: 1, 2
- Methionine Salvage: 1, 0
- Fatty acid activation: 1, 0
- Photosynthesis: 1, 2
- Vitamin B12 and protoheme metabolism: 1, 1
- Alternate Carbon and Nitrogen source, Amines and Polyamines Metabolism: 1, 1
- Photorespiration/Glyoxylate Degredation: 1, 1
- Calvin cycle/Pentose phosphate pathway: 1, 1
- Glutathione metabolism: 1, 1
- Hydrogen production: 1, 0
- Phenylacetyl-CoA pathway: 1, 1
- Cholesterol metabolism: 1, 0
- Citrate cycle (TCA cycle): 1, 0
- Methylglyoxal Metabolism: 1, 2
- Anaplerotic Reactions: 1, 2
- Polyprenyl Metabolism: 1, 0
- Cysteine and methionine metabolism: 1, 1
- Nicotinate and nicotinamide metabolism: 1, 1
- Nitrite metabolism: 1, 0
- NO3 transport: 1, 4
- Gluconeogenesis: 1, 0
- Vitamin B6 metabolism: 1, 1
- Glyoxylate Biosynthesis: 1, 0
- Translation: 1, 1
- Pyridoxine Metabolism: 1, 1
- MAL transport: 1, 0
- Phosphate and sulfur: 1, 0
- Thiamine metabolism: 1, 0
- Transport, solvent extrusion: 1, 6
- Tryptophan metabolism: 1, 5
- Sulfur metabolism: 1, 0
- Cell Wall/Membrane/Envelope Metabolism: 1, 0
- Amino sugar and nucleotide sugar metabolism: 1, 0
- Xylan Metabolism: 1, 0
- Biomass and maintenance functions: 1, 0

Biomass reaction Biomass reaction: 0.000223 10-Formyltetrahydrofolate + 0.513689 L-Alanine + 0.000223 S-Adenosyl-L-methionine + 0.295792 L-Arginine + 0.241055 L-Asparagine + 0.241055 L-Aspartate + 54.1248 ATP + 0.005205 Calcium + 0.005205 Chloride + 0.000576 Coenzyme A + 0.0001 Co2+ + 0.133508 CTP + 0.000709 Copper + 0.09158 L-Cysteine + 0.026166 DATP + 0.027017 DCTP + 0.027017 DGTP + 0.026166 DTTP + 0.000223 Flavin adenine dinucleotide oxidized + 0.006715 Fe2+ + 0.007808 Iron (Fe3+) + 0.26316 L-Glutamine + 0.26316 L-Glutamate + 0.612638 Glycine + 0.215096 GTP + 48.6015 H2O + 0.094738 L-Histidine + 0.290529 L-Isoleucine + 0.195193 Potassium + 0.450531 L-Leucine + 0.343161 L-Lysine + 0.153686 L-Methionine + 0.008675 Magnesium + 0.000223 5,10-Methylenetetrahydrofolate + 0.000691 Manganese + 0.0001 Menaquinol 8 + 0.001831 Nicotinamide adenine dinucleotide + 0.000447 Nicotinamide adenine dinucleotide phosphate + 0.185265 L-Phenylalanine + 0.221055 L-Proline + 0.000223 Pyridoxal 5'-phosphate + 0.000223 Riboflavin C17H20N4O6 + 0.215792 L-Serine + 0.004338 Sulfate + 0.000223 5,6,7,8-Tetrahydrofolate + 0.000223 Thiamine diphosphate + 0.253687 L-Threonine + 0.056843 L-Tryptophan + 0.137896 L-Tyrosine + 0.1 Undecaprenyl-diphospho-N-acetylmuramoyl-(N-acetylglucosamine)-L-ala-D-glu-meso-2,6-diaminopimeloyl-D-ala-D-ala + 0.144104 UTP + 0.423162 L-Valine + 0.000341 Zinc => 53.95 ADP + 53.95 H+ + 53.9457 Phosphate + 0.773903 Diphosphate